SGB_006 (petemeng/metagenomics-best-practices): PWY2
Organism: an organism or community that the file does not name
4 reactions and 3 genes.

- 2 H2O2 -> 2 H2O + O2 in the cytosol. hydrogen-peroxide:hydrogen-peroxide oxidoreductase (EC 1.11.1.6, 1.11.1.21), encoded by SGB_006__k141_40338_4 or SGB_006__k141_49836_1 or SGB_006__k141_6666_7.
- H2O2 + Methanol -> 2 H2O + Formaldehyde in the cytosol. methanol:hydrogen-peroxide oxidoreductase (EC 1.11.1.6, 1.11.1.21), encoded by SGB_006__k141_40338_4 or SGB_006__k141_49836_1 or SGB_006__k141_6666_7.
- 3 O2 + 2 3-Hydroxyanthranilate -> 3 H2O2 + Cinnavalininate in the cytosol. Hydorogen-peroxide:hydrogen-peroxide oxidoreductase (EC 1.11.1.6, 1.11.1.21), encoded by SGB_006__k141_40338_4 or SGB_006__k141_49836_1 or SGB_006__k141_6666_7.
- 4 O2 + 2 3-Hydroxyanthranilate -> 2 H+ + 2 H2O2 + 2 O2- + Cinnavalininate in the cytosol. Hydorogen-peroxide:hydrogen-peroxide oxidoreductase (EC 1.11.1.6, 1.11.1.21), encoded by SGB_006__k141_40338_4 or SGB_006__k141_49836_1 or SGB_006__k141_6666_7.

Genes: SGB_006__k141_40338_4, SGB_006__k141_49836_1, SGB_006__k141_6666_7